One subsystem of 199.901 (emmamglass/PATHGENN), a genome-scale metabolic model of Campylobacter concisus: 18 reactions and 21 genes.
The model file names no subsystems; reactions are grouped by the subsystem or pathway that their identifiers have in BiGG, VMH, KEGG or MetaCyc, so a group may be only a fragment of its pathway.
Identifiers like cco:CCC13826_1582 are KEGG genes, often of other species, which seem to stand in for this genome's matching genes.

reaction | equation | compartment | EC | gene rule | PMID
L-O-Phosphoserine phosphohydrolase | phosphoserine + H2O => L-Serine + Phosphate | cytosol | 3.1.3.3 | cco:CCC13826_1582 | -
5,10-Methylenetetrahydrofolate:glycine hydroxymethyltransferase | L-Serine + Tetrahydrofolate <=> 5-10-Methylenetetrahydrofolate + H2O + Glycine | cytosol | 2.1.2.1 | cco:CCC13826_0226 | -
Tryptophan Synthase | L-Serine + Indoleglycerol phosphate <=> H2O + L-Tryptophan + Glyceraldehyde3-phosphate | cytosol | 4.2.1.20 | cco:CCC13826_0973 or cco:CCC13826_0972 | -
L-Serine Ammonia-Lyase | L-Serine => NH3 + Pyruvate | cytosol | 4.2.1.13, 4.3.1.17, 4.3.1.19 | cco:CCC13826_1403 | -
Cdp-Diacylglycerol:L-Serine 3-Phosphatidyltransferase | L-Serine + CDP-diacylglycerol <=> CMP + H+ + ps_BS | cytosol | 2.7.8.8 | cco:CCC13826_0439 | -
Phosphoglycerate Dehydrogenase | 3-Phosphoglycerate + NAD <=> 3-Phosphonooxypyruvate + NADH + H+ | cytosol | 1.1.1.95 | lmay:DPV73_16030 or cco:CCC13826_1569 | -
3Php Transaminase | 2-Oxoglutarate + phosphoserine <=> L-Glutamate + 3-Phosphonooxypyruvate | cytosol | 2.6.1.52 | cco:CCC13826_1599 | -
Creatine amidinohydrolase | Creatine + H2O => Urea + Sarcosine | cytosol | 3.5.3.3 | djj:COP05_06865 | -
Homoserine Dehydrogenase | NAD + L-Homoserine <=> L-Aspartate4-semialdehyde + NADH + H+ | cytosol | 1.1.1.3 | cco:CCC13826_1144 | -
Homoserine Dehydrogenase | NADP + L-Homoserine <=> NADPH + H+ + L-Aspartate4-semialdehyde | cytosol | 1.1.1.3 | cco:CCC13826_1144 | -
Aspartate-Semialdehyde Dehydrogenase | 4-Phospho-L-aspartate + NADPH + H+ <=> NADP + Phosphate + L-Aspartate4-semialdehyde | cytosol | 1.2.1.11 | kci:CKCE_0405 or cco:CCC13826_0847 | -
D-Glycerate Dehydrogenase | NAD + Glycerate <=> Hydroxypyruvate + NADH + H+ | cytosol | 1.1.1.26, 1.1.1.29, 1.1.1.81 | cco:CCC13826_1648 | -
D-Serine Ammonia-Lyase | D-Serine => NH3 + Pyruvate | cytosol | 4.3.1.18 | vvy:VVA1146 | -
ATP:L-homoserine O-phosphotransferase | ATP + L-Homoserine => ADP + H+ + O-Phospho-L-homoserine | cytosol | 2.7.1.39 | cco:CCC13826_1493 | -
O-Phospho-L-homoserine phospho-lyase (adding water) | O-Phospho-L-homoserine + H2O => L-Threonine + Phosphate | cytosol | 4.2.3.1, 4.2.99.2 | cco:CCC13826_1453 or cco:CCC13826_2052 or cff:CFF8240_1082 | -
L-serine dehydratase | L-Threonine => NH3 + 2-Oxobutyrate | cytosol | 4.3.1.19 | cco:CCC13826_1403 | -
R09800 | Ectoine + H2O <=> (2S)-2-acetamido-4-aminobutanoate | cytosol | 3.5.4.44 | bfd:NCTC4823_03388 | -
Aspartate Kinase | ATP + L-Aspartate <=> ADP + 4-Phospho-L-aspartate | cytosol | 2.7.2.4 | cco:CCC13826_2018 | -

Subsystem: Glycine, serine and threonine metabolism